Valine, leucine and isoleucine degradation in an organism or community that the file does not name
Subsystem of SRR9274569.asm1 (Gibbons-Lab/2021_microbiome_course_data), a genome-scale metabolic model of an organism or community that the file does not name. It holds 3 reactions and 1 gene.
The model file names no subsystems; reactions are grouped by the subsystem or pathway that their identifiers have in BiGG, VMH, KEGG or MetaCyc, so a group may be only a fragment of its pathway.

- 4-Methyl-2-oxopentanoate + CoA + NAD+ ⇌ CO2 + Isovaleryl-CoA + NADH in the cytosol. 2-oxoisovalerate dehydrogenase (acylating; 4-methyl-2-oxopentaoate) (EC 1.2.1.25), encoded by k141_35_56.
- 3-Methyl-2-oxobutanoate + CoA + NAD+ → CO2 + Isobutyryl-CoA + NADH in the cytosol. 2-oxoisovalerate dehydrogenase (acylating; 3-methyl-2-oxobutanoate) (EC 1.2.1.25), encoded by k141_35_56.
- (S)-3-Methyl-2-oxopentanoate + CoA + NAD+ → 2-Methylbutanoyl-CoA + CO2 + NADH in the cytosol. 2-oxoisovalerate dehydrogenase (acylating; 3-methyl-2-oxopentanoate) (EC 1.2.1.25), encoded by k141_35_56.